blankName (saracardoso/Metabolic_Models): Fatty acid desaturation (even-chain)
Organism: Homo sapiens
12 reactions and 6 genes.

1. MAR02281, EC 1.14.19.1
   H+ + myristoyl-CoA + NADPH + O2 -> (9E)-tetradecenoyl-CoA + 2 H2O + NADP+  (cytosol)
   Genes: SCD or SCD5 Closed in the default model.

2. MAR02282, EC 1.14.19.1
   H+ + myristoyl-CoA + NADPH + O2 -> (7Z)-tetradecenoyl-CoA + 2 H2O + NADP+  (cytosol)
   Genes: SCD or SCD5

3. MAR02284, EC 1.14.19.1
   H+ + myristoyl-CoA + NADPH + O2 -> 5-tetradecenoyl-CoA + 2 H2O + NADP+  (cytosol)
   Genes: SCD or SCD5 Closed in the default model.

4. MAR02286, EC 1.14.19.1
   H+ + NADPH + O2 + palmitoyl-CoA -> 2 H2O + NADP+ + palmitoleoyl-CoA  (cytosol)
   Genes: SCD or SCD5 Closed in the default model.

5. MAR02287, EC 1.14.19.1
   H+ + NADPH + O2 + palmitoyl-CoA -> 7-hexadecenoyl-CoA + 2 H2O + NADP+  (cytosol)
   Genes: SCD or SCD5 Closed in the default model.

6. MAR02292, EC 1.14.19.1
   H+ + NADPH + O2 + stearoyl-CoA -> (13Z)-octadecenoyl-CoA + 2 H2O + NADP+  (cytosol)
   Genes: SCD or SCD5 Closed in the default model.

7. MAR02293, EC 1.14.19.1
   H+ + NADPH + O2 + stearoyl-CoA -> cis-vaccenoyl-CoA + 2 H2O + NADP+  (cytosol)
   Genes: SCD or SCD5

8. MAR02294, EC 1.14.19.1
   H+ + NADPH + O2 + stearoyl-CoA -> 2 H2O + NADP+ + oleoyl-CoA  (cytosol)
   Genes: SCD or SCD5 or FADS6 Closed in the default model.

9. MAR02359, EC 1.14.19.-
   H+ + NADPH + O2 + oleoyl-CoA -> (6Z,9Z)-octadecadienoyl-CoA + 2 H2O + NADP+  (cytosol)
   Genes: FADS2 or FADS1 or FADS3 Closed in the default model.

10. MAR02295, EC 1.14.19.1
   H+ + NADPH + O2 + stearoyl-CoA -> (9E)-octadecenoyl-CoA + 2 H2O + NADP+  (cytosol)
   Genes: SCD or SCD5 Closed in the default model.

11. MAR02296, EC 1.14.19.1
   H+ + NADPH + O2 + stearoyl-CoA -> (7Z)-octadecenoyl-CoA + 2 H2O + NADP+  (cytosol)
   Genes: SCD or SCD5

12. MAR02365, EC 1.14.19.-
   (8Z,11Z)-eicosadienoyl-CoA + H+ + NADPH + O2 -> (5Z,8Z,11Z)-eicosatrienoyl-CoA + 2 H2O + NADP+  (cytosol)
   Genes: FADS2 or FADS1 or FADS3 Closed in the default model.